# Biosynthesis of secondary metabolites - Paraburkholderia caffeinilytica (part 2 of 3)
KEGG pathway pcaf01110
Organism: Paraburkholderia caffeinilytica (Prokaryotes > Bacteria > Betaproteobacteria > Paraburkholderia)
The steps and any description are KEGG's general ones. This genome's genes are matched to them by orthology.

[Tryptophan biosynthesis, chorismate => tryptophan (module M00023, partly present)]
(2) Anthranilate <=> N-(5-Phospho-D-ribosyl)anthranilate. N-(5-Phospho-D-ribosyl)anthranilate + Diphosphate <=> Anthranilate + 5-Phospho-alpha-D-ribose 1-diphosphate (R01073, EC 2.4.2.18). Catalysed by anthranilate phosphoribosyltransferase: DSC91_004918.
(3) N-(5-Phospho-D-ribosyl)anthranilate <=> 1-(2-Carboxyphenylamino)-1-deoxy-D-ribulose 5-phosphate (R03509, EC 5.3.1.24). Catalysed by phosphoribosylanthranilate isomerase: DSC91_002867.
(4) 1-(2-Carboxyphenylamino)-1-deoxy-D-ribulose 5-phosphate <=> Indoleglycerol phosphate. 1-(2-Carboxyphenylamino)-1-deoxy-D-ribulose 5-phosphate <=> Indoleglycerol phosphate + CO2 + H2O (R03508, EC 4.1.1.48). Catalysed by indole-3-glycerol phosphate synthase: DSC91_004919.
(5) Indoleglycerol phosphate <=> L-Tryptophan. L-Serine + Indoleglycerol phosphate <=> L-Tryptophan + D-Glyceraldehyde 3-phosphate + H2O (R02722, EC 4.2.1.20). Catalysed by tryptophan synthase alpha chain: DSC91_002864.

[Riboflavin biosynthesis, plants and bacteria, GTP => riboflavin/FMN/FAD (module M00125, partly present)]
(1) GTP <=> 2,5-Diamino-6-(5-phospho-D-ribosylamino)pyrimidin-4(3H)-one. GTP + 4 H2O <=> Formate + 2,5-Diamino-6-(5-phospho-D-ribosylamino)pyrimidin-4(3H)-one + 2 Orthophosphate (R00425, EC 3.5.4.25). Catalysed by GTP cyclohydrolase II: DSC91_001600; 3,4-dihydroxy 2-butanone 4-phosphate synthase / GTP cyclohydrolase II: DSC91_004498.
(2) 2,5-Diamino-6-(5-phospho-D-ribosylamino)pyrimidin-4(3H)-one <=> 5-Amino-6-(5'-phosphoribosylamino)uracil. 2,5-Diamino-6-(5-phospho-D-ribosylamino)pyrimidin-4(3H)-one + H2O <=> 5-Amino-6-(5'-phosphoribosylamino)uracil + Ammonia (R03459, EC 3.5.4.26). Catalysed by diaminohydroxyphosphoribosylaminopyrimidine deaminase / 5-amino-6-(5-phosphoribosylamino)uracil reductase: DSC91_004489.
(3) 5-Amino-6-(5'-phosphoribosylamino)uracil <=> 5-Amino-6-(5'-phospho-D-ribitylamino)uracil. 5-Amino-6-(5'-phospho-D-ribitylamino)uracil + NADP+ <=> 5-Amino-6-(5'-phosphoribosylamino)uracil + NADPH + H+ (R03458, EC 1.1.1.193). Catalysed by diaminohydroxyphosphoribosylaminopyrimidine deaminase / 5-amino-6-(5-phosphoribosylamino)uracil reductase: DSC91_004489.
(4) 5-Amino-6-(5'-phospho-D-ribitylamino)uracil <=> 5-Amino-6-(1-D-ribitylamino)uracil. Reaction R07280. No gene is listed for this step.
(5) New starting compound: D-Ribulose 5-phosphate <=> L-3,4-Dihydroxybutan-2-one 4-phosphate. D-Ribulose 5-phosphate <=> L-3,4-Dihydroxybutan-2-one 4-phosphate + Formate (R07281, EC 4.1.99.12). Catalysed by 3,4-dihydroxy 2-butanone 4-phosphate synthase: DSC91_004742; 3,4-dihydroxy 2-butanone 4-phosphate synthase / GTP cyclohydrolase II: DSC91_004498.
(6) 5-Amino-6-(1-D-ribitylamino)uracil + L-3,4-Dihydroxybutan-2-one 4-phosphate <=> 6,7-Dimethyl-8-(D-ribityl)lumazine. 5-Amino-6-(1-D-ribitylamino)uracil + L-3,4-Dihydroxybutan-2-one 4-phosphate <=> 6,7-Dimethyl-8-(D-ribityl)lumazine + 2 H2O + Orthophosphate (R04457, EC 2.5.1.78). Catalysed by 6,7-dimethyl-8-ribityllumazine synthase: DSC91_004499.
(7) 6,7-Dimethyl-8-(D-ribityl)lumazine <=> Riboflavin. 2 6,7-Dimethyl-8-(D-ribityl)lumazine <=> Riboflavin + 5-Amino-6-(1-D-ribitylamino)uracil (R00066, EC 2.5.1.9). Catalysed by riboflavin synthase: DSC91_004490.
(8) Riboflavin <=> FMN. Reaction R00549. No gene is listed for this step.
(9) FMN <=> FAD. Reaction R00161. No gene is listed for this step.

[Ornithine-ammonia cycle (module M00978, partly present)]
(1) Ammonia <=> L-Glutamine. ATP + L-Glutamate + Ammonia <=> ADP + Orthophosphate + L-Glutamine (R00253, EC 6.3.1.2). Catalysed by glutamine synthetase: DSC91_001067, DSC91_002159, DSC91_007478.
(2) L-Glutamine <=> Carbamoyl phosphate. 2 ATP + L-Glutamine + HCO3- + H2O <=> 2 ADP + Orthophosphate + L-Glutamate + Carbamoyl phosphate (R00575, EC 6.3.5.5). Catalysed by carbamoyl-phosphate synthase large subunit: DSC91_004251.
(3) Carbamoyl phosphate <=> L-Citrulline. Carbamoyl phosphate + L-Ornithine <=> Orthophosphate + L-Citrulline (R01398, EC 2.1.3.3). Catalysed by ornithine carbamoyltransferase: DSC91_004615.
(4) L-Citrulline <=> N-(L-Arginino)succinate. ATP + L-Citrulline + L-Aspartate <=> AMP + Diphosphate + N-(L-Arginino)succinate (R01954, EC 6.3.4.5). Catalysed by argininosuccinate synthase: DSC91_004616.
(5) N-(L-Arginino)succinate <=> L-Arginine. N-(L-Arginino)succinate <=> Fumarate + L-Arginine (R01086, EC 4.3.2.1). Catalysed by argininosuccinate lyase: DSC91_003345, DSC91_006210.
(6) L-Arginine <=> CO2 + Ammonia. Reaction R13308. No gene is listed for this step.

[C10-C20 isoprenoid biosynthesis, bacteria (module M00364, partly present)]
(1) Dimethylallyl diphosphate + Isopentenyl diphosphate <=> Geranyl diphosphate. Dimethylallyl diphosphate + Isopentenyl diphosphate <=> Diphosphate + Geranyl diphosphate (R01658, EC 2.5.1.1). Catalysed by farnesyl diphosphate synthase: DSC91_002812.
(2) Geranyl diphosphate + Isopentenyl diphosphate <=> trans,trans-Farnesyl diphosphate. Geranyl diphosphate + Isopentenyl diphosphate <=> Diphosphate + trans,trans-Farnesyl diphosphate (R02003, EC 2.5.1.10). Catalysed by farnesyl diphosphate synthase: DSC91_002812.
(3) trans,trans-Farnesyl diphosphate + Isopentenyl diphosphate <=> Geranylgeranyl diphosphate. Reaction R02061. No gene is listed for this step.

[Further reactions]
  trans,trans-Farnesyl diphosphate <=> Presqualene diphosphate. 2 trans,trans-Farnesyl diphosphate <=> Diphosphate + Presqualene diphosphate (R00702, EC 2.5.1.21). Catalysed by farnesyl-diphosphate farnesyltransferase: DSC91_000414.
  Presqualene diphosphate <=> Squalene. Presqualene diphosphate + NADPH + H+ <=> Diphosphate + Squalene + NADP+ (R02872, EC 2.5.1.21). Catalysed by farnesyl-diphosphate farnesyltransferase: DSC91_000414.
  3-Oxo-OPC8-CoA <=> OPC6-CoA. OPC6-CoA + Acetyl-CoA <=> CoA + 3-Oxo-OPC8-CoA (R07891, EC 2.3.1.16). Catalysed by acetyl-CoA acyltransferase: DSC91_007404, DSC91_005829.
  3-Oxo-OPC6-CoA <=> OPC4-CoA. OPC4-CoA + Acetyl-CoA <=> CoA + 3-Oxo-OPC6-CoA (R07895, EC 2.3.1.16). Catalysed by acetyl-CoA acyltransferase: DSC91_007404, DSC91_005829.
  3-Oxo-OPC4-CoA <=> (+)-7-Isojasmonic acid CoA. (+)-7-Isojasmonic acid CoA + Acetyl-CoA <=> CoA + 3-Oxo-OPC4-CoA (R07899, EC 2.3.1.16). Catalysed by acetyl-CoA acyltransferase: DSC91_007404, DSC91_005829.
  Acetyl-CoA <=> Acetoacetyl-CoA. 2 Acetyl-CoA <=> CoA + Acetoacetyl-CoA (R00238, EC 2.3.1.16, 2.3.1.9). Catalysed by acetyl-CoA C-acetyltransferase: DSC91_005625, DSC91_006816, DSC91_007099, DSC91_007226, DSC91_007404; acetyl-CoA acyltransferase: DSC91_007404, DSC91_005829.
  trans-Anhydromevalonate 5-phosphate <=> Isopentenyl phosphate. trans-Anhydromevalonate 5-phosphate <=> Isopentenyl phosphate + CO2 (R12895, EC 4.1.1.126). Catalysed by flavin prenyltransferase: DSC91_004943.
  Isochorismate <=> 2-Succinyl-5-enolpyruvyl-6-hydroxy-3-cyclohexene-1-carboxylate. Isochorismate + 2-Oxoglutarate <=> 2-Succinyl-5-enolpyruvyl-6-hydroxy-3-cyclohexene-1-carboxylate + CO2 (R08165, EC 2.2.1.9). Catalysed by 2-succinyl-5-enolpyruvyl-6-hydroxy-3-cyclohexene-1-carboxylate synthase: DSC91_002305.
  Demethylmenaquinol <=> Menaquinol. Demethylmenaquinol + S-Adenosyl-L-methionine <=> Menaquinol + S-Adenosyl-L-homocysteine (R09736, EC 2.1.1.163). Catalysed by demethylmenaquinone methyltransferase / 2-methoxy-6-polyprenyl-1,4-benzoquinol methylase: DSC91_005816.
  D-Fructose 6-phosphate <=> D-Mannose 6-phosphate. D-Mannose 6-phosphate <=> D-Fructose 6-phosphate (R00772, EC 5.3.1.8). Catalysed by mannose-1-phosphate guanylyltransferase / mannose-6-phosphate isomerase: DSC91_002478, DSC91_006969, DSC91_007432.
  D-Mannose 6-phosphate <=> D-Mannose 1-phosphate (R01818, EC 5.4.2.8). Catalysed by phosphomannomutase / phosphoglucomutase: DSC91_006083.
  D-Mannose 1-phosphate <=> GDP-mannose. GTP + D-Mannose 1-phosphate <=> Diphosphate + GDP-mannose (R00885, EC 2.7.7.13). Catalysed by mannose-1-phosphate guanylyltransferase / mannose-6-phosphate isomerase: DSC91_002478, DSC91_006969, DSC91_007432.
  L-Galactose <=> L-Galactono-1,4-lactone. L-Galactose + NAD+ <=> L-Galactono-1,4-lactone + NADH + H+ (R07675, EC 1.1.1.122). Catalysed by D-threo-aldose 1-dehydrogenase: DSC91_002927.
  Uroporphyrinogen III <=> Precorrin 2. 2 S-Adenosyl-L-methionine + Uroporphyrinogen III <=> 2 S-Adenosyl-L-homocysteine + Precorrin 2 (R03194, EC 2.1.1.107). Catalysed by uroporphyrin-III C-methyltransferase: DSC91_001575, DSC91_006123, DSC91_007460; uroporphyrinogen III methyltransferase / synthase: DSC91_006215.
  Anthranilate <=> Anthraniloyl-CoA. ATP + Anthranilate + CoA <=> AMP + Diphosphate + Anthraniloyl-CoA (R00982, EC 6.2.1.32). Catalysed by 2-aminobenzoate-CoA ligase: DSC91_003271.
  Anthraniloyl-CoA <=> 2-Methylquinolin-4-ol. Anthraniloyl-CoA + 2 Malonyl-CoA <=> 2-Methylquinolin-4-ol + 3 CO2 + 3 CoA (R12049, EC 2.3.1.-). Catalysed by acyl carrier protein: DSC91_004301, DSC91_004455, DSC91_005236.
  Indoleglycerol phosphate <=> Indole. Indoleglycerol phosphate <=> Indole + D-Glyceraldehyde 3-phosphate (R02340, EC 4.2.1.20). Catalysed by tryptophan synthase alpha chain: DSC91_002864.
  L-4-Hydroxyphenylglycine + L-Arginine + L-Serine <=> Nocardicin G. 5 ATP + 3 L-4-Hydroxyphenylglycine + L-Arginine + L-Serine + H2O <=> 5 AMP + 5 Diphosphate + Nocardicin G + L-4-Hydroxyphenylglycyl-L-arginine (R10880). Catalysed by MbtH protein: DSC91_000434.
  Phosphoenolpyruvate <=> 3-Phosphonopyruvate (R00661, EC 5.4.2.9). Catalysed by phosphoenolpyruvate phosphomutase: DSC91_002024.
  3-Phosphonopyruvate <=> Phosphonoacetaldehyde. 3-Phosphonopyruvate <=> Phosphonoacetaldehyde + CO2 (R04053, EC 4.1.1.82). Catalysed by phosphonopyruvate decarboxylase: DSC91_002023.
  Prephenate <=> L-Arogenate. Oxaloacetate + L-Arogenate <=> L-Aspartate + Prephenate (R01731, EC 2.6.1.57). Catalysed by aromatic-amino-acid transaminase: DSC91_001289, DSC91_006462.
  L-Arogenate <=> L-Phenylalanine. L-Arogenate <=> L-Phenylalanine + H2O + CO2 (R00691, EC 4.2.1.51, 4.2.1.91). Catalysed by cyclohexadienyl dehydratase: DSC91_003331, DSC91_005288; chorismate mutase / prephenate dehydratase: DSC91_004403.
  L-Glutamate + L-Cysteine => gamma-L-Glutamyl-L-cysteine. ATP + L-Glutamate + L-Cysteine <=> ADP + Orthophosphate + gamma-L-Glutamyl-L-cysteine (R00894, EC 6.3.2.2). Catalysed by glutamate---cysteine ligase: DSC91_005353, DSC91_005695.
  trans,trans-Farnesyl diphosphate <=> di-trans,poly-cis-Undecaprenyl diphosphate. trans,trans-Farnesyl diphosphate + 8 Isopentenyl diphosphate <=> di-trans,poly-cis-Undecaprenyl diphosphate + 8 Diphosphate (R06447, EC 2.5.1.31). Catalysed by undecaprenyl diphosphate synthase: DSC91_003774.
  trans,trans-Farnesyl diphosphate <=> all-trans-Octaprenyl diphosphate. trans,trans-Farnesyl diphosphate + 5 Isopentenyl diphosphate <=> all-trans-Octaprenyl diphosphate + 5 Diphosphate (R09248, EC 2.5.1.90). Catalysed by octaprenyl-diphosphate synthase: DSC91_004869.
  S-Farnesyl protein <=> Protein C-terminal S-farnesyl-L-cysteine. S-Farnesyl protein + H2O <=> Protein C-terminal S-farnesyl-L-cysteine + Peptide (R09845, EC 3.4.24.84). Catalysed by STE24 endopeptidase: DSC91_004362.
  Acyl-carrier protein + Malonyl-CoA <=> Malonyl-[acyl-carrier protein]. Malonyl-CoA + Acyl-carrier protein <=> CoA + Malonyl-[acyl-carrier protein] (R01626, EC 2.3.1.39). Catalysed by [acyl-carrier-protein] S-malonyltransferase: DSC91_004303.
  Acetyl-CoA <=> Malonyl-CoA. ATP + Acetyl-CoA + HCO3- <=> ADP + Orthophosphate + Malonyl-CoA (R00742, EC 6.4.1.2). Catalysed by acetyl-CoA carboxylase, biotin carboxylase subunit: DSC91_000207, DSC91_004844; acetyl-CoA carboxylase carboxyl transferase subunit alpha: DSC91_003860; acetyl-CoA carboxylase biotin carboxyl carrier protein: DSC91_000211, DSC91_002564, DSC91_004843.
  Acetaldehyde <=> Acetate. Acetaldehyde + NAD+ + H2O <=> Acetate + NADH + H+ (R00710, EC 1.2.1.3). Catalysed by aldehyde dehydrogenase (NAD+): DSC91_000274, DSC91_001042, DSC91_002261, DSC91_003327.
  Acetate <=> Acetyl-CoA. ATP + Acetate + CoA <=> AMP + Diphosphate + Acetyl-CoA (R00235, EC 6.2.1.1). Catalysed by acetyl-CoA synthetase: DSC91_006506.
  Propanoyl-CoA + Acetyl-CoA <=> 2-Methylacetoacetyl-CoA. Propanoyl-CoA + Acetyl-CoA <=> CoA + 2-Methylacetoacetyl-CoA (R00927, EC 2.3.1.16). Catalysed by acetyl-CoA acyltransferase: DSC91_007404, DSC91_005829.
  cis-beta-D-Glucosyl-2-hydroxycinnamate <=> cis-2-Hydroxycinnamate. cis-beta-D-Glucosyl-2-hydroxycinnamate + H2O <=> cis-2-Hydroxycinnamate + D-Glucose (R04998, EC 3.2.1.21). Catalysed by beta-glucosidase: DSC91_007184.
  Acetaldehyde <=> Acetate. Acetaldehyde + NADP+ + H2O <=> Acetate + NADPH + H+ (R00711, EC 1.2.1.-). Catalysed by aldehyde dehydrogenase: DSC91_005433, DSC91_007709.
  Malonyl-CoA <=> Dodecanoyl-[acyl-carrier protein]. Malonyl-CoA + Acetyl-CoA <=> Dodecanoyl-[acyl-carrier protein] (R11671). Catalysed by 3-oxoacyl-[acyl-carrier protein] reductase: DSC91_001963, DSC91_003382, DSC91_003400, DSC91_004302, DSC91_004443, DSC91_006218, DSC91_006364, DSC91_006552, DSC91_006819, DSC91_007185, DSC91_007215; [acyl-carrier-protein] S-malonyltransferase: DSC91_004303.
  4-Hydroxybenzoyl-CoA <=> 4-Hydroxybenzoate. 4-Hydroxybenzoyl-CoA + H2O <=> 4-Hydroxybenzoate + CoA (R01301, EC 3.1.2.23). Catalysed by 4-hydroxybenzoyl-CoA thioesterase: DSC91_003273.
  Pyruvate <=> Phosphoenolpyruvate. ATP + Pyruvate + H2O <=> AMP + Phosphoenolpyruvate + Orthophosphate (R00199, EC 2.7.9.2). Catalysed by pyruvate, water dikinase: DSC91_003758.
  Pyruvate <=> Phosphoenolpyruvate. ATP + Pyruvate <=> ADP + Phosphoenolpyruvate (R00200, EC 2.7.1.40). Catalysed by pyruvate kinase: DSC91_004691.
  Pyruvate <=> Acetyl-CoA. Pyruvate + CoA + NAD+ <=> Acetyl-CoA + CO2 + NADH + H+ (R00209, EC 1.2.1.104). Catalysed by pyruvate dehydrogenase E1 component: DSC91_003949, DSC91_005373; dihydrolipoyl dehydrogenase: DSC91_002535, DSC91_003947, DSC91_006781; pyruvate dehydrogenase E2 component (dihydrolipoyllysine-residue acetyltransferase): DSC91_002534.
  Oxaloacetate <=> Phosphoenolpyruvate. GTP + Oxaloacetate <=> GDP + Phosphoenolpyruvate + CO2 (R00431, EC 4.1.1.32). Catalysed by phosphoenolpyruvate carboxykinase (GTP): DSC91_005455.
  Oxaloacetate <=> Phosphoenolpyruvate. ITP + Oxaloacetate <=> IDP + Phosphoenolpyruvate + CO2 (R00726, EC 4.1.1.32). Catalysed by phosphoenolpyruvate carboxykinase (GTP): DSC91_005455.
  4-Coumarate <=> 4-Hydroxystyrene. 4-Coumarate <=> 4-Hydroxystyrene + CO2 (R02952, EC 4.1.1.102). Catalysed by flavin prenyltransferase: DSC91_004943.
  Dopamine <=> 3,4-Dihydroxyphenylacetaldehyde. Dopamine + H2O + Oxygen <=> 3,4-Dihydroxyphenylacetaldehyde + Ammonia + Hydrogen peroxide (R04300, EC 1.4.3.21, 1.4.3.4). Catalysed by monoamine oxidase: DSC91_000277; primary-amine oxidase: DSC91_007712.
  L-Tyrosine <=> 3-(4-Hydroxyphenyl)pyruvate. L-Tyrosine + 2-Oxoglutarate <=> 3-(4-Hydroxyphenyl)pyruvate + L-Glutamate (R00734, EC 2.6.1.57, 2.6.1.9). Catalysed by histidinol-phosphate aminotransferase: DSC91_003306, DSC91_004978; aromatic-amino-acid transaminase: DSC91_001289, DSC91_006462.
  Dimethylallyl diphosphate <=> 1-Hydroxy-2-methyl-2-butenyl 4-diphosphate. Dimethylallyl diphosphate + 2 Oxidized ferredoxin + H2O <=> 1-Hydroxy-2-methyl-2-butenyl 4-diphosphate + 2 Reduced ferredoxin + 2 H+ (R08210, EC 1.17.7.4). Catalysed by 4-hydroxy-3-methylbut-2-en-1-yl diphosphate reductase: DSC91_004551.
  Menaquinone <=> Menaquinol. Menaquinone + H+ + NADH <=> Menaquinol + NAD+ (R02964, EC 1.6.5.2). Catalysed by NAD(P)H dehydrogenase (quinone): DSC91_003723; NAD(P)H dehydrogenase (quinone): DSC91_001006, DSC91_002233, DSC91_003612, DSC91_004145, DSC91_005098.
  Phylloquinol <=> Phylloquinone. Phylloquinone + NADH + H+ <=> Phylloquinol + NAD+ (R03816, EC 1.6.5.2). Catalysed by NAD(P)H dehydrogenase (quinone): DSC91_003723; NAD(P)H dehydrogenase (quinone): DSC91_001006, DSC91_002233, DSC91_003612, DSC91_004145, DSC91_005098.
  2-Oxoglutarate <=> Succinyl-CoA. 2-Oxoglutarate + CoA + NAD+ <=> Succinyl-CoA + CO2 + NADH + H+ (R08549, EC 1.2.1.105). Catalysed by 2-oxoglutarate dehydrogenase E1 component: DSC91_006779; dihydrolipoyl dehydrogenase: DSC91_002535, DSC91_003947, DSC91_006781; 2-oxoglutarate dehydrogenase E2 component (dihydrolipoamide succinyltransferase): DSC91_006780.
  L-Glutamate <=> 2-Oxoglutarate. 2 L-Glutamate + NADP+ <=> L-Glutamine + 2-Oxoglutarate + NADPH + H+ (R00114, EC 1.4.1.13). Catalysed by glutamate synthase (NADPH) large chain: DSC91_005009; glutamate synthase (NADPH) small chain: DSC91_005008.
  L-Glutamate <=> N-Acetyl-L-glutamate. Acetyl-CoA + L-Glutamate <=> CoA + N-Acetyl-L-glutamate (R00259, EC 2.3.1.1). Catalysed by glutamate N-acetyltransferase / amino-acid N-acetyltransferase: DSC91_004879; amino-acid N-acetyltransferase: DSC91_003985.
  N-Acetyl-L-glutamate <=> N-Acetyl-L-glutamate 5-phosphate. ATP + N-Acetyl-L-glutamate <=> ADP + N-Acetyl-L-glutamate 5-phosphate (R02649, EC 2.7.2.8). Catalysed by acetylglutamate kinase: DSC91_005501.
  Protoporphyrin <=> Magnesium protoporphyrin. ATP + Protoporphyrin + Magnesium cation + H2O <=> ADP + Orthophosphate + Magnesium protoporphyrin + 2 H+ (R03877, EC 6.6.1.1). Catalysed by magnesium chelatase subunit I: DSC91_001572.
  Heme <=> Heme O. Heme + H2O + trans,trans-Farnesyl diphosphate <=> Heme O + Diphosphate (R07411, EC 2.5.1.141). Catalysed by heme o synthase: DSC91_005722.
  Heme O <=> Heme A. Heme O + H2O + 2 Acceptor <=> Heme A + 2 Reduced acceptor (R07412, EC 1.17.99.9). Catalysed by heme a synthase: DSC91_005721.
  Heme <=> Biliverdin-IX-delta. Heme + 3 Reduced acceptor + 3 Oxygen <=> Biliverdin-IX-delta + CO + Fe2+ + 3 Acceptor + 3 H2O (R11816, EC 1.14.99.58). Catalysed by heme oxygenase (biliverdin-IX-beta and delta-forming): DSC91_005560.
  3-Phospho-D-glycerate <=> 3-Phospho-D-glyceroyl phosphate. ATP + 3-Phospho-D-glycerate <=> ADP + 3-Phospho-D-glyceroyl phosphate (R01512, EC 2.7.2.3). Catalysed by phosphoglycerate kinase: DSC91_004692.
  3-Phospho-D-glycerate <=> 3-Phosphonooxypyruvate. 3-Phospho-D-glycerate + NAD+ <=> 3-Phosphonooxypyruvate + NADH + H+ (R01513, EC 1.1.1.95). Catalysed by D-3-phosphoglycerate dehydrogenase / 2-oxoglutarate reductase: DSC91_005454.
  L-Serine <=> Pyruvate. L-Serine <=> Pyruvate + Ammonia (R00220, EC 4.3.1.17, 4.3.1.19). Catalysed by L-serine dehydratase: DSC91_001521, DSC91_005279; threonine dehydratase: DSC91_005811, DSC91_007124; L-serine/L-threonine ammonia-lyase: DSC91_003292.
  O-Phospho-L-serine <=> 3-Phosphonooxypyruvate. O-Phospho-L-serine + 2-Oxoglutarate <=> 3-Phosphonooxypyruvate + L-Glutamate (R04173, EC 2.6.1.52). Catalysed by phosphoserine aminotransferase: DSC91_004404.
  L-Cystathionine <=> L-Homocysteine. L-Cystathionine + H2O <=> L-Homocysteine + Ammonia + Pyruvate (R01286, EC 4.4.1.13). Catalysed by cysteine-S-conjugate beta-lyase: DSC91_007107.
  L-Homocysteine <=> L-Methionine. 5-Methyltetrahydrofolate + L-Homocysteine <=> Tetrahydrofolate + L-Methionine (R00946, EC 2.1.1.13). Catalysed by 5-methyltetrahydrofolate--homocysteine methyltransferase: DSC91_005639, DSC91_005640.
  2-(2'-Methylthio)ethylmalic acid <=> 3-(2'-Methylthio)ethylmalic acid (R08620, EC 4.2.1.170). Catalysed by 3-isopropylmalate/(R)-2-methylmalate dehydratase large subunit: DSC91_000995, DSC91_002875, DSC91_004096.
  2-Oxo-5-methylthiopentanoic acid <=> Homomethionine. 2-Oxo-5-methylthiopentanoic acid + L-Amino acid <=> Homomethionine + 2-Oxo acid (R08622, EC 2.6.1.-). Catalysed by branched-chain amino acid aminotransferase: DSC91_004695.
  L-Homocysteine <=> L-Methionine. 5-Methyltetrahydropteroyltri-L-glutamate + L-Homocysteine <=> Tetrahydropteroyltri-L-glutamate + L-Methionine (R04405, EC 2.1.1.14). Catalysed by 5-methyltetrahydropteroyltriglutamate--homocysteine methyltransferase: DSC91_000169.
  D-Glycerate <=> 2-Phospho-D-glycerate. D-Glycerate + ATP <=> 2-Phospho-D-glycerate + ADP (R08572, EC 2.7.1.165). Catalysed by glycerate 2-kinase: DSC91_007142.
  2-Phospho-D-glycerate <=> Phosphoenolpyruvate. 2-Phospho-D-glycerate <=> Phosphoenolpyruvate + H2O (R00658, EC 4.2.1.11). Catalysed by enolase 1/2/3: DSC91_003915.
  2-Phospho-D-glycerate <=> 3-Phospho-D-glycerate (R01518, EC 5.4.2.11). Catalysed by 2,3-bisphosphoglycerate-dependent phosphoglycerate mutase: DSC91_005702; 2,3-bisphosphoglycerate-dependent phosphoglycerate mutase: DSC91_004765.
  Ammonia <=> L-Glutamine. L-Glutamine + H2O <=> L-Glutamate + Ammonia (R00256, EC 3.5.1.2, 3.5.1.38, 6.3.5.5). Catalysed by glutaminase: DSC91_001212; carbamoyl-phosphate synthase large subunit: DSC91_004251; glutamin-(asparagin-)ase: DSC91_000094.
  L-Proline <=> (S)-1-Pyrroline-5-carboxylate. L-Proline + NAD+ <=> (S)-1-Pyrroline-5-carboxylate + NADH + H+ (R01248, EC 1.5.1.2). Catalysed by pyrroline-5-carboxylate reductase: DSC91_001982, DSC91_005887.
  L-Proline <=> (S)-1-Pyrroline-5-carboxylate. L-Proline + NADP+ <=> (S)-1-Pyrroline-5-carboxylate + NADPH + H+ (R01251, EC 1.5.1.2). Catalysed by pyrroline-5-carboxylate reductase: DSC91_001982, DSC91_005887.
  L-Proline <=> (S)-1-Pyrroline-5-carboxylate. L-Proline + Quinone <=> (S)-1-Pyrroline-5-carboxylate + Hydroquinone (R01253, EC 1.5.5.2). Catalysed by proline dehydrogenase: DSC91_001020; RHH-type transcriptional regulator, proline utilization regulon repressor / proline dehydrogenase / delta 1-pyrroline-5-carboxylate dehydrogenase: DSC91_005283.
  ATP + Glycerol <=> ADP + sn-Glycerol 3-phosphate (R00847, EC 2.7.1.30). Catalysed by glycerol kinase: DSC91_004739.
  ATP + Glycerone <=> ADP + Glycerone phosphate (R01011, EC 2.7.1.29). Catalysed by triose/dihydroxyacetone kinase / FAD-AMP lyase (cyclizing): DSC91_002583.
  Links 1-Acylglycerol and Glycerol. 1-Acylglycerol + H2O <=> Glycerol + Fatty acid (R01351, EC 3.1.1.23). Catalysed by acylglycerol lipase: DSC91_004385.
  Links D-Glyceraldehyde and D-Glycerate. D-Glyceraldehyde + NAD+ + H2O <=> D-Glycerate + NADH + H+ (R01752, EC 1.2.1.3). Catalysed by aldehyde dehydrogenase (NAD+): DSC91_000274, DSC91_001042, DSC91_002261, DSC91_003327.
  Links Triacylglycerol and 1,2-Diacyl-sn-glycerol. Triacylglycerol + H2O <=> 1,2-Diacyl-sn-glycerol + Fatty acid (R02250, EC 3.1.1.3). Catalysed by triacylglycerol lipase: DSC91_001597.
  CDP-diacylglycerol <=> Phosphatidylserine. CDP-diacylglycerol + L-Serine <=> CMP + Phosphatidylserine (R01800, EC 2.7.8.8). Catalysed by CDP-diacylglycerol---serine O-phosphatidyltransferase: DSC91_006398.
  Phosphatidylserine <=> Phosphatidylethanolamine. Phosphatidylserine <=> Phosphatidylethanolamine + CO2 (R02055, EC 4.1.1.65). Catalysed by phosphatidylserine decarboxylase: DSC91_006397.
  Phosphatidate <=> CDP-diacylglycerol. CTP + Phosphatidate <=> Diphosphate + CDP-diacylglycerol (R01799, EC 2.7.7.41). Catalysed by phosphatidate cytidylyltransferase: DSC91_003773.
  Phosphatidate <=> 1-Acyl-sn-glycerol 3-phosphate. Phosphatidate + CoA <=> 1-Acyl-sn-glycerol 3-phosphate + Acyl-CoA (R02241, EC 2.3.1.51). Catalysed by 1-acyl-sn-glycerol-3-phosphate acyltransferase: DSC91_005851, DSC91_006038.
  Phosphatidylcholine <=> 1,2-Diacyl-sn-glycerol. Phosphatidylcholine + H2O <=> 1,2-Diacyl-sn-glycerol + Choline phosphate (R01312, EC 3.1.4.3). Catalysed by phospholipase C: DSC91_000417, DSC91_001552, DSC91_002123, DSC91_003106, DSC91_004082, DSC91_006686.
  1,2-Diacyl-sn-glycerol <=> Phosphatidate. ATP + 1,2-Diacyl-sn-glycerol <=> ADP + Phosphatidate (R02240, EC 2.7.1.107). Catalysed by diacylglycerol kinase (ATP): DSC91_006383.
  Phosphatidylethanolamine <=> 1,2-Diacyl-sn-glycerol. Phosphatidylethanolamine + H2O <=> 1,2-Diacyl-sn-glycerol + Ethanolamine phosphate (R02052, EC 3.1.4.3). Catalysed by phospholipase C: DSC91_000417, DSC91_001552, DSC91_002123, DSC91_003106, DSC91_004082, DSC91_006686.
  ADP <=> ATP. ATP + NDP <=> ADP + Nucleoside triphosphate (R00331, EC 2.7.4.6). Catalysed by nucleoside-diphosphate kinase: DSC91_003899.
  L-Glutamate 5-semialdehyde <=> L-Glutamyl 5-phosphate. L-Glutamate 5-semialdehyde + Orthophosphate + NADP+ <=> L-Glutamyl 5-phosphate + NADPH + H+ (R03313, EC 1.2.1.41). Catalysed by glutamate-5-semialdehyde dehydrogenase: DSC91_004793.
  N-Acetyl-L-glutamate 5-semialdehyde <=> N-Acetyl-L-glutamate 5-phosphate. N-Acetyl-L-glutamate 5-semialdehyde + Orthophosphate + NADP+ <=> N-Acetyl-L-glutamate 5-phosphate + NADPH + H+ (R03443, EC 1.2.1.38). Catalysed by N-acetyl-gamma-glutamyl-phosphate reductase: DSC91_001022, DSC91_005099.
  N-Methylputrescine <=> 1-Methylpyrrolinium. N-Methylputrescine + Oxygen + H+ <=> 1-Methylpyrrolinium + Hydrogen peroxide + Ammonia (R04027, EC 1.4.3.21). Catalysed by primary-amine oxidase: DSC91_007712.
  L-Ornithine <=> L-Proline. L-Ornithine <=> L-Proline + Ammonia (R00671, EC 4.3.1.12). Catalysed by ornithine cyclodeaminase: DSC91_000487, DSC91_007361.
  sn-Glycerol 3-phosphate <=> Glycerone phosphate. sn-Glycerol 3-phosphate + NAD+ <=> Glycerone phosphate + NADH + H+ (R00842, EC 1.1.1.94). Catalysed by glycerol-3-phosphate dehydrogenase (NAD(P)+): DSC91_005706.
  sn-Glycerol 3-phosphate <=> Glycerone phosphate. sn-Glycerol 3-phosphate + NADP+ <=> Glycerone phosphate + NADPH + H+ (R00844, EC 1.1.1.94). Catalysed by glycerol-3-phosphate dehydrogenase (NAD(P)+): DSC91_005706.
  sn-Glycerol 3-phosphate <=> 1-Acyl-sn-glycerol 3-phosphate. Acyl phosphate + sn-Glycerol 3-phosphate <=> 1-Acyl-sn-glycerol 3-phosphate + Orthophosphate (R12241, EC 2.3.1.275). Catalysed by acyl phosphate:glycerol-3-phosphate acyltransferase: DSC91_004619.
  D-Ribulose 5-phosphate <=> D-Xylulose 5-phosphate (R01529, EC 5.1.3.1). Catalysed by ribulose-phosphate 3-epimerase: DSC91_004914.
  2-Polyprenyl-6-methoxyphenol <=> 2-Polyprenyl-6-methoxy-1,4-benzoquinone. 2-Polyprenyl-6-methoxyphenol + Oxygen <=> 2-Polyprenyl-6-methoxy-1,4-benzoquinone + H2O (R08773, EC 1.14.13.-). Catalysed by 2-octaprenyl-6-methoxyphenol hydroxylase: DSC91_004757.
